AGORA 1.03 Bacillus amyloliquefaciens subsp. amyloliquefaciens DC-12: Thiamine metabolism
Organism: Bacillus amyloliquefaciens subsp. amyloliquefaciens DC-12
10 reactions and 18 genes.

- 5-amino-1-(5-phospho-D-ribosyl)imidazole + H2O → 4-Amino-5-hydroxymethyl-2-methylpyrimidine + glycolaldehyde + 0.5 O2 + phosphate in the cytosol. 4-amino-5-hydroxymethyl-2-methylpyrimidine synthetase, encoded by g.207940.CDS.753.
- Glycine + O2 → Hydrogen peroxide + Iminoglycine in the cytosol. Glycine oxidase, encoded by g.207940.CDS.796.
- Glycine + H2O + O2 → glyoxylate + Hydrogen peroxide + Ammonium in the cytosol. GLYO1, encoded by g.207940.CDS.796.
- 4-Amino-2-methyl-5-phosphomethylpyrimidine + ATP → 2-Methyl-4-amino-5-hydroxymethylpyrimidine diphosphate + ADP in the cytosol. phosphomethylpyrimidine kinase (EC 2.7.4.7), encoded by g.207940.CDS.770 or g.207940.CDS.2181.
- 2-Methyl-4-amino-5-hydroxymethylpyrimidine diphosphate + 4-Methyl-5-(2-phosphoethyl)-thiazole + H+ → Diphosphate + Thiamin monophosphate in the cytosol. thiamine-phosphate diphosphorylase (EC 2.5.1.3), encoded by g.207940.CDS.2810 or g.207940.CDS.787.
- ATP + Thiamin monophosphate → ADP + Thiamine diphosphate in the cytosol. thiamine-phosphate kinase (EC 2.7.4.16), encoded by g.207940.CDS.3207.
- ATP + L-cysteine + 1-deoxy-D-xylulose 5-phosphate + L-tyrosine → 4-Hydroxy-benzyl alcohol + 4-Methyl-5-(2-phosphoethyl)-thiazole + L-alanine + AMP + CO2 + H2O + H+ + Diphosphate in the cytosol. thiazole phosphate synthesis, encoded by (g.207940.CDS.2530 or g.207940.CDS.160) and unknown gene and (g.207940.CDS.1021 or g.207940.CDS.982 or g.207940.CDS.2844 or g.207940.CDS.3705) and g.207940.CDS.906 and unknown gene and g.207940.CDS.45.
- ATP + Thiamin → AMP + H+ + Thiamine diphosphate in the cytosol. Thiamin Pyrophosphokinase (Ec 2.7.6.2), encoded by g.207940.CDS.391.
- H2O + Thiamin → 4-Amino-5-hydroxymethyl-2-methylpyrimidine + 4-Methyl-5-(2-hydroxyethyl)-thiazole + H+ in the cytosol. thiaminase (EC 3.5.99.2), encoded by g.207940.CDS.2319.
- 4-Methyl-5-(2-hydroxyethyl)-thiazole + ATP → 4-Methyl-5-(2-phosphoethyl)-thiazole + ADP + H+ in the cytosol. hydroxyethylthiazole kinase (EC 2.7.1.50), encoded by g.207940.CDS.2253.